# Purine metabolism - Enterobacter hormaechei NCTC 9394
KEGG pathway eclo00230
Organism: Enterobacter hormaechei NCTC 9394 (Prokaryotes > Bacteria > Enterobacteria > Enterobacter)
Derived from the reference map by orthology, which does not show that the pathway is active here.
Class: Metabolism > Nucleotide metabolism

[De novo purine biosynthesis, PRPP + glutamine => IMP (module M00048, partly present)]
(1) 5-Phospho-alpha-D-ribose 1-diphosphate + L-Glutamine => 5-Phosphoribosylamine. Reaction R01072. No gene is listed for this step.
(2) 5-Phosphoribosylamine => 5'-Phosphoribosylglycinamide. ATP + 5-Phosphoribosylamine + Glycine <=> ADP + Orthophosphate + 5'-Phosphoribosylglycinamide (R04144, EC 6.3.4.13). Catalysed by phosphoribosylamine---glycine ligase: ENC_01210.
(3) 5'-Phosphoribosylglycinamide => 5'-Phosphoribosyl-N-formylglycinamide. 10-Formyltetrahydrofolate + 5'-Phosphoribosylglycinamide <=> Tetrahydrofolate + 5'-Phosphoribosyl-N-formylglycinamide (R04325, EC 2.1.2.2). Catalysed by phosphoribosylglycinamide formyltransferase 1: ENC_37790. Alternatively: Formate + ATP + 5'-Phosphoribosylglycinamide <=> ADP + Orthophosphate + 5'-Phosphoribosyl-N-formylglycinamide (R06974, EC 6.3.1.21). Catalysed by phosphoribosylglycinamide formyltransferase 2: ENC_06460.
(4) 5'-Phosphoribosyl-N-formylglycinamide => 2-(Formamido)-N1-(5'-phosphoribosyl)acetamidine. Reaction R04463. No gene is listed for this step.
(5) 2-(Formamido)-N1-(5'-phosphoribosyl)acetamidine => Aminoimidazole ribotide. Reaction R04208. No gene is listed for this step.
(6) Aminoimidazole ribotide => 5-Carboxyamino-1-(5-phospho-D-ribosyl)imidazole. Reaction R07404. No gene is listed for this step.
(7) 5-Carboxyamino-1-(5-phospho-D-ribosyl)imidazole <=> 1-(5-Phospho-D-ribosyl)-5-amino-4-imidazolecarboxylate (R07405, EC 5.4.99.18). Catalysed by 5-(carboxyamino)imidazole ribonucleotide mutase: ENC_22260.
(8) 1-(5-Phospho-D-ribosyl)-5-amino-4-imidazolecarboxylate <=> 1-(5'-Phosphoribosyl)-5-amino-4-(N-succinocarboxamide)-imidazole. ATP + 1-(5-Phospho-D-ribosyl)-5-amino-4-imidazolecarboxylate + L-Aspartate <=> ADP + Orthophosphate + 1-(5'-Phosphoribosyl)-5-amino-4-(N-succinocarboxamide)-imidazole (R04591, EC 6.3.2.6). Catalysed by phosphoribosylaminoimidazole-succinocarboxamide synthase: ENC_37970.
(9) 1-(5'-Phosphoribosyl)-5-amino-4-(N-succinocarboxamide)-imidazole <=> 1-(5'-Phosphoribosyl)-5-amino-4-imidazolecarboxamide. 1-(5'-Phosphoribosyl)-5-amino-4-(N-succinocarboxamide)-imidazole <=> Fumarate + 1-(5'-Phosphoribosyl)-5-amino-4-imidazolecarboxamide (R04559, EC 4.3.2.2). Catalysed by adenylosuccinate lyase: ENC_15040.
(10) 1-(5'-Phosphoribosyl)-5-amino-4-imidazolecarboxamide => 1-(5'-Phosphoribosyl)-5-formamido-4-imidazolecarboxamide. 10-Formyltetrahydrofolate + 1-(5'-Phosphoribosyl)-5-amino-4-imidazolecarboxamide <=> Tetrahydrofolate + 1-(5'-Phosphoribosyl)-5-formamido-4-imidazolecarboxamide (R04560, EC 2.1.2.3). Catalysed by phosphoribosylaminoimidazolecarboxamide formyltransferase / IMP cyclohydrolase: ENC_01200.
(11) 1-(5'-Phosphoribosyl)-5-formamido-4-imidazolecarboxamide <=> IMP. IMP + H2O <=> 1-(5'-Phosphoribosyl)-5-formamido-4-imidazolecarboxamide (R01127, EC 3.5.4.10). Catalysed by phosphoribosylaminoimidazolecarboxamide formyltransferase / IMP cyclohydrolase: ENC_01200.

[Adenine ribonucleotide degradation, AMP => Urate (module M00958, partly present)]
(1) AMP => IMP. Reaction R00181. No gene is listed for this step.
(2) IMP => Inosine. IMP + H2O <=> Inosine + Orthophosphate (R01126, EC 3.1.3.5, 3.1.3.-). Catalysed by 5'-nucleotidase: ENC_20510; 5'-nucleotidase / UDP-sugar diphosphatase: ENC_22470; GMP/IMP 5'-nucleotidase: ENC_26000.
(3) From the substrate of step 1: AMP => Adenosine. AMP + H2O <=> Adenosine + Orthophosphate (R00183, EC 3.1.3.5). Catalysed by 5'-nucleotidase: ENC_20510; 5'-nucleotidase / UDP-sugar diphosphatase: ENC_22470.
(4) Adenosine => Inosine. Adenosine + H2O <=> Inosine + Ammonia (R01560, EC 3.5.4.4). Catalysed by adenosine deaminase: ENC_12910; purine-nucleoside/S-methyl-5'-thioadenosine phosphorylase / adenosine deaminase: ENC_27910.
(5) Inosine <=> Hypoxanthine. Inosine + Orthophosphate <=> Hypoxanthine + alpha-D-Ribose 1-phosphate (R01863, EC 2.4.2.1). Catalysed by purine-nucleoside/S-methyl-5'-thioadenosine phosphorylase / adenosine deaminase: ENC_27910; purine/pyrimidine-nucleoside phosphorylase: ENC_23700.
(6) Hypoxanthine => Xanthine. Reaction R01768 or R01769. No gene is listed for this step.
(7) Xanthine => Urate. Reaction R02103 or R02107. No gene is listed for this step.

[Adenine ribonucleotide biosynthesis, IMP => ADP,ATP (module M00049, partly present)]
(1) IMP => N6-(1,2-Dicarboxyethyl)-AMP. GTP + IMP + L-Aspartate <=> GDP + Orthophosphate + N6-(1,2-Dicarboxyethyl)-AMP (R01135, EC 6.3.4.4). Catalysed by adenylosuccinate synthase: ENC_42780.
(2) N6-(1,2-Dicarboxyethyl)-AMP => AMP. N6-(1,2-Dicarboxyethyl)-AMP <=> Fumarate + AMP (R01083, EC 4.3.2.2). Catalysed by adenylosuccinate lyase: ENC_15040.
(3) AMP <=> ADP. ATP + AMP <=> 2 ADP (R00127, EC 2.7.4.3). Catalysed by adenylate kinase: ENC_22520.
(4) ADP <=> ATP. Reaction R00331. No gene is listed for this step.

[Guanine ribonucleotide biosynthesis, IMP => GDP,GTP (module M00050, partly present)]
(1) IMP => Xanthosine 5'-phosphate. Reaction R01130. No gene is listed for this step.
(2) Xanthosine 5'-phosphate => GMP. ATP + Xanthosine 5'-phosphate + Ammonia <=> AMP + Diphosphate + GMP (R01230, EC 6.3.5.2). Catalysed by GMP synthase (glutamine-hydrolysing): ENC_37610. Alternatively: ATP + Xanthosine 5'-phosphate + L-Glutamine + H2O <=> AMP + Diphosphate + GMP + L-Glutamate (R01231, EC 6.3.5.2). Catalysed by GMP synthase (glutamine-hydrolysing): ENC_37610.
(3) GMP <=> GDP. ATP + GMP <=> ADP + GDP (R00332, EC 2.7.4.8). Catalysed by guanylate kinase: ENC_02720.
(4) GDP <=> GTP. Reaction R00330. No gene is listed for this step.

[Guanine ribonucleotide degradation, GMP => Urate (module M00959, partly present)]
(1) GMP => Guanosine. GMP + H2O <=> Guanosine + Orthophosphate (R01227, EC 3.1.3.5, 3.1.3.-). Catalysed by 5'-nucleotidase: ENC_20510; 5'-nucleotidase / UDP-sugar diphosphatase: ENC_22470; GMP/IMP 5'-nucleotidase: ENC_26000.
(2) Guanosine <=> Guanine. Guanosine + Orthophosphate <=> Guanine + alpha-D-Ribose 1-phosphate (R02147, EC 2.4.2.1). Catalysed by purine-nucleoside/S-methyl-5'-thioadenosine phosphorylase / adenosine deaminase: ENC_27910; purine/pyrimidine-nucleoside phosphorylase: ENC_23700.
(3) Guanine => Xanthine. Reaction R01676. No gene is listed for this step.
(4) Xanthine => Urate. Reaction R02103 or R02107. No gene is listed for this step.

[Further reactions]
  5-Hydroxyisourate => 5-Hydroxy-2-oxo-4-ureido-2,5-dihydro-1H-imidazole-5-carboxylate. 5-Hydroxyisourate + H2O <=> 5-Hydroxy-2-oxo-4-ureido-2,5-dihydro-1H-imidazole-5-carboxylate (R06601, EC 3.5.2.17). Catalysed by 5-hydroxyisourate hydrolase: ENC_03070.
  D-Ribose 5-phosphate => 5-Phospho-alpha-D-ribose 1-diphosphate. ATP + D-Ribose 5-phosphate <=> AMP + 5-Phospho-alpha-D-ribose 1-diphosphate (R01049, EC 2.7.6.1). Catalysed by ribose-phosphate pyrophosphokinase: ENC_07550.
  1-(5'-Phosphoribosyl)-5-amino-4-imidazolecarboxamide <=> 5-Amino-4-imidazolecarboxyamide. 1-(5'-Phosphoribosyl)-5-amino-4-imidazolecarboxamide + Diphosphate <=> 5-Amino-4-imidazolecarboxyamide + 5-Phospho-alpha-D-ribose 1-diphosphate (R04378, EC 2.4.2.7). Catalysed by adenine phosphoribosyltransferase: ENC_22580.
  AMP => Adenine. AMP + H2O <=> Adenine + D-Ribose 5-phosphate (R00182, EC 3.2.2.4). Catalysed by AMP nucleosidase: ENC_41600; pyrimidine/purine-5'-nucleotide nucleosidase: ENC_30400.
  Hypoxanthine => IMP. IMP + Diphosphate <=> Hypoxanthine + 5-Phospho-alpha-D-ribose 1-diphosphate (R01132, EC 2.4.2.8). Catalysed by hypoxanthine phosphoribosyltransferase: ENC_46410.
  dAMP <=> dADP. ATP + dAMP <=> ADP + dADP (R01547, EC 2.7.4.3). Catalysed by adenylate kinase: ENC_22520.
  dAMP <=> Deoxyadenosine. dAMP + H2O <=> Deoxyadenosine + Orthophosphate (R02088, EC 3.1.3.5, 3.1.3.89). Catalysed by 5'-nucleotidase: ENC_20510; 5'-deoxynucleotidase: ENC_39200; 5'-nucleotidase / UDP-sugar diphosphatase: ENC_22470.
  Deoxyadenosine => Deoxyinosine. Deoxyadenosine + H2O <=> Deoxyinosine + Ammonia (R02556, EC 3.5.4.4). Catalysed by adenosine deaminase: ENC_12910.
  AMP <=> Adenine. AMP + Diphosphate <=> Adenine + 5-Phospho-alpha-D-ribose 1-diphosphate (R00190, EC 2.4.2.7). Catalysed by adenine phosphoribosyltransferase: ENC_22580.
  Adenosine <=> Adenine. Adenosine + Orthophosphate <=> Adenine + alpha-D-Ribose 1-phosphate (R01561, EC 2.4.2.1). Catalysed by purine-nucleoside/S-methyl-5'-thioadenosine phosphorylase / adenosine deaminase: ENC_27910; purine/pyrimidine-nucleoside phosphorylase: ENC_23700.
  Xanthine => Xanthosine 5'-phosphate. Xanthosine 5'-phosphate + Diphosphate <=> Xanthine + 5-Phospho-alpha-D-ribose 1-diphosphate (R02142, EC 2.4.2.22, 2.4.2.8). Catalysed by hypoxanthine phosphoribosyltransferase: ENC_46410; xanthine phosphoribosyltransferase: ENC_24570.
  Xanthosine 5'-phosphate => Xanthosine. Xanthosine 5'-phosphate + H2O <=> Xanthosine + Orthophosphate (R02719, EC 3.1.3.5). Catalysed by 5'-nucleotidase: ENC_20510; 5'-nucleotidase / UDP-sugar diphosphatase: ENC_22470.
  Xanthosine <=> Xanthine. Xanthosine + Orthophosphate <=> Xanthine + alpha-D-Ribose 1-phosphate (R02297, EC 2.4.2.1). Catalysed by purine/pyrimidine-nucleoside phosphorylase: ENC_23700.
  Urea => HCO3- + Ammonia. Urea + 2 H2O <=> HCO3- + 2 Ammonia (R13420, EC 3.5.1.5). Catalysed by urease subunit alpha: ENC_33040; urease subunit beta: ENC_33030; urease subunit gamma: ENC_33020.
  Carbamoyl phosphate => HCO3- + Ammonia. ATP + Ammonia + HCO3- <=> ADP + Carbamoyl phosphate + H2O (R00150, EC 2.7.2.2). Catalysed by carbamate kinase: ENC_29100, ENC_43770.
  P1,P4-Bis(5'-adenosyl)tetraphosphate => ADP. P1,P4-Bis(5'-adenosyl)tetraphosphate + H2O <=> 2 ADP (R00125, EC 3.6.1.41). Catalysed by bis(5'-nucleosyl)-tetraphosphatase (symmetrical): ENC_45640.
  ADP => dADP. dADP + Thioredoxin disulfide + H2O <=> Thioredoxin + ADP (R02017, EC 1.17.4.1). Catalysed by ribonucleoside-diphosphate reductase beta chain: ENC_29250, ENC_39600.
  ATP => AMP. ATP + H2O <=> AMP + Diphosphate (R00087, EC 3.6.1.9). Catalysed by nucleoside triphosphate diphosphatase: ENC_30240.
  ATP => dATP. ATP + Formate <=> dATP + CO2 + H2O (R11634, EC 1.1.98.6). Catalysed by ribonucleoside-triphosphate reductase (formate): ENC_43570.
  Guanine => GMP. GMP + Diphosphate <=> Guanine + 5-Phospho-alpha-D-ribose 1-diphosphate (R01229, EC 2.4.2.22, 2.4.2.8). Catalysed by hypoxanthine phosphoribosyltransferase: ENC_46410; xanthine phosphoribosyltransferase: ENC_24570.
  GDP => dGDP. dGDP + Thioredoxin disulfide + H2O <=> GDP + Thioredoxin (R02019, EC 1.17.4.1). Catalysed by ribonucleoside-diphosphate reductase beta chain: ENC_29250, ENC_39600.
  dGTP => dGMP. dGTP + H2O <=> dGMP + Diphosphate (R01855, EC 3.6.1.-). Catalysed by XTP/dITP diphosphohydrolase: ENC_32040.
  dGMP <=> Deoxyguanosine. dGMP + H2O <=> Deoxyguanosine + Orthophosphate (R01968, EC 3.1.3.5, 3.1.3.89). Catalysed by 5'-nucleotidase: ENC_20510; 5'-deoxynucleotidase: ENC_39200; 5'-nucleotidase / UDP-sugar diphosphatase: ENC_22470.
  dGMP <=> dGDP. ATP + dGMP <=> ADP + dGDP (R02090, EC 2.7.4.8). Catalysed by guanylate kinase: ENC_02720.
  N6-Succino-2-amino-2'-deoxyadenylate => dZMP. N6-Succino-2-amino-2'-deoxyadenylate <=> dZMP + Fumarate (R12851, EC 4.3.2.2). Catalysed by adenylosuccinate lyase: ENC_15040.
  dZMP => dZDP. dZMP + ATP <=> dZDP + ADP (R12852, EC 2.7.4.8). Catalysed by guanylate kinase: ENC_02720.
  dGTP => Deoxyguanosine. dGTP + H2O <=> Deoxyguanosine + Triphosphate (R01856, EC 3.1.5.1). Catalysed by dGTPase: ENC_46820.
  GTP => GMP. GTP + H2O <=> GMP + Diphosphate (R00426, EC 3.6.1.9). Catalysed by nucleoside triphosphate diphosphatase: ENC_30240.
  Guanosine 3'-diphosphate 5'-triphosphate <=> Guanosine 3',5'-bis(diphosphate). Guanosine 3'-diphosphate 5'-triphosphate + H2O <=> Guanosine 3',5'-bis(diphosphate) + Orthophosphate (R03409, EC 3.6.1.11, 3.6.1.40). Catalysed by exopolyphosphatase / guanosine-5'-triphosphate,3'-diphosphate pyrophosphatase: ENC_02220, ENC_37770.
  GTP => dGTP. GTP + Formate <=> dGTP + CO2 + H2O (R11633, EC 1.1.98.6). Catalysed by ribonucleoside-triphosphate reductase (formate): ENC_43570.
  ITP => IDP. ITP + H2O <=> IDP + Orthophosphate (R00719, EC 3.6.1.73). Catalysed by inosine/xanthosine triphosphatase: ENC_45190.
  ITP => IMP. ITP + H2O <=> IMP + Diphosphate (R00720, EC 3.6.1.66). Catalysed by XTP/dITP diphosphohydrolase: ENC_32040; nucleoside triphosphate diphosphatase: ENC_30240.
  ADP-ribose => D-Ribose 5-phosphate. ADP-ribose + H2O <=> AMP + D-Ribose 5-phosphate (R01054, EC 3.6.1.13, 3.6.1.-). Catalysed by ADP-ribose diphosphatase: ENC_32780; ADP compounds hydrolase: ENC_25960.
  alpha-D-Ribose 1-phosphate <=> D-Ribose 5-phosphate (R01057, EC 5.4.2.2, 5.4.2.7). Catalysed by phosphoglucomutase: ENC_20380; phosphopentomutase: ENC_45060.
  XTP => Xanthosine 5'-phosphate. XTP + H2O <=> Xanthosine 5'-phosphate + Diphosphate (R02720, EC 3.6.1.66). Catalysed by XTP/dITP diphosphohydrolase: ENC_32040.
  dITP => 2'-Deoxyinosine 5'-phosphate. dITP + H2O <=> 2'-Deoxyinosine 5'-phosphate + Diphosphate (R03531, EC 3.6.1.66). Catalysed by XTP/dITP diphosphohydrolase: ENC_32040.
  Sulfate => Adenylyl sulfate. ATP + Sulfate <=> Diphosphate + Adenylyl sulfate (R00529, EC 2.7.7.4). Catalysed by sulfate adenylyltransferase subunit 1: ENC_30060; sulfate adenylyltransferase subunit 2: ENC_30070.
  Adenylyl sulfate => 3'-Phosphoadenylyl sulfate. ATP + Adenylyl sulfate <=> ADP + 3'-Phosphoadenylyl sulfate (R00509, EC 2.7.1.25). Catalysed by adenylylsulfate kinase: ENC_30050.

[Modules complete in this genome]
  PRPP biosynthesis, ribose-5P => PRPP (M00005)
